One subsystem of AGORA2 Staphylococcus aureus subsp aureus CIG1524, a genome-scale metabolic model of Staphylococcus aureus subsp aureus CIG1524, version 2.01: 8 reactions and 9 genes.

1. L-alanine dehydrogenase, EC 1.4.1.1
   L-alanine + H2O + NAD+ -> H+ + NADH + Ammonium + Pyruvate  (cytosol)
   Genes: 931454.3.1845.peg or 931454.3.2099.peg

2. Alanine Racemase, EC 5.1.1.1
   L-alanine <-> D-alanine  (cytosol)
   Genes: 931454.3.2458.peg

3. D-alanine--D-alanine ligase (EC 6.3.2.4)
   2 D-alanine + ATP -> ADP + D-Alanyl-D-alanine + H+ + phosphate  (cytosol)

4. Argininosuccinate Lyase, EC 4.3.2.1
   N(omega)-(L-Arginino)succinate <-> L-arginine + Fumarate  (cytosol)
   Genes: 931454.3.1356_26.peg or 931454.3.2314_25.peg

5. Argininosuccinate Synthase, EC 6.3.4.5
   L-aspartate + ATP + L-citrulline -> AMP + N(omega)-(L-Arginino)succinate + H+ + Diphosphate  (cytosol)
   Genes: 931454.3.1357_23.peg

6. Asparagine Synthase (Glutamine-Hydrolysing), EC 6.3.5.4
   L-aspartate + ATP + L-glutamine + H2O -> AMP + L-asparagine + L-glutamate + H+ + Diphosphate  (cytosol)

7. L-Asparagine Amidohydrolase / Cyanoamino Acid Metabolism / Nitrogen Metabolism Ec:3.5.1.1 Ec:3.5.1.38
   L-asparagine + H2O -> L-aspartate + Ammonium  (cytosol)
   Genes: 931454.3.1883_15.peg

8. Aspartate Transaminase, EC 2.6.1.1
   2-Oxoglutarate + L-aspartate <-> L-glutamate + Oxaloacetate  (cytosol)
   Genes: 931454.3.2343.peg or 931454.3.618.peg

Subsystem: Alanine and aspartate metabolism